Transport, Endoplasmic Reticular in an organism or community that the file does not name
Subsystem of Model Exported from COBRA Toolbox (Rimmi-K/chkn26), a genome-scale metabolic model of an organism or community that the file does not name. It holds 21 reactions and 2 genes.
The model file names no subsystems; reactions are grouped by the subsystem or pathway that their identifiers have in BiGG, VMH, KEGG or MetaCyc, so a group may be only a fragment of its pathway.

1. Drug/Metabolite Transporter (DMT) TCDB:2.A.7.12.7
   UDP-N-acetyl-alpha-D-glucosamine(2-) [cytosol] + UMP [endoplasmic Reticulum] → UDP-N-acetyl-alpha-D-glucosamine(2-) [endoplasmic Reticulum] + UMP [cytosol]
   Genes: G_424472 [SLC35A3]
   Rhea 72695, 72696

2. Diphosphate transporter, endoplasmic reticulum
   Diphosphate [cytosol] ⇌ Diphosphate [endoplasmic Reticulum]

3. Diacylglycerol ER export
   diglyceride [endoplasmic Reticulum] → diglyceride [cytosol]

4. CO2 endoplasmic reticular transport via diffusion
   CO2 [cytosol] ⇌ CO2 [endoplasmic Reticulum]
   Rhea 74891, 74892

5. COA transporter, endoplasmic reticulum
   CoA [cytosol] ⇌ CoA [endoplasmic Reticulum]

6. H2O endoplasmic reticulum transport
   H2O [cytosol] ⇌ H2O [endoplasmic Reticulum]
   Rhea 29667, 29668

7. O2  transport  endoplasmic reticulum
   O2 [cytosol] ⇌ O2 [endoplasmic Reticulum]

8. Phosphate transport, endoplasmic reticulum
   phosphate [endoplasmic Reticulum] ⇌ phosphate [cytosol]
   Genes: G_419789 [SLC37A4]
   Rhea 32823, 32824

9. phosphatidylethanolamine scramblase
   Phosphatidylethanolamine (gallus gallus) [cytosol] ⇌ phosphatidylethanolamine [mitochondria]

10. glucuronidated compound transport
   mono(glucosyluronic acid)bilirubin(2-) [cytosol] ⇌ mono(glucosyluronic acid)bilirubin(2-) [endoplasmic Reticulum]

11. glucuronidated compound transport
   bis(beta-glucosyluronate)bilirubin [cytosol] ⇌ bis(beta-glucosyluronate)bilirubin [endoplasmic Reticulum]
   Rhea 72795, 72796

12. Vesicular transport
   Hexadecenoate (n-C16:1) [lysosome] → Hexadecenoate (n-C16:1) [endoplasmic Reticulum]

13. Utilized transport
   L-Carnitine [endoplasmic Reticulum] + Hexadecenoate (n-C16:1) [cytosol] ⇌ L-Carnitine [cytosol] + Hexadecenoate (n-C16:1) [endoplasmic Reticulum]
   Evidence: PMID 17466261

14. Active transport
   L-Carnitine [cytosol] ⇌ L-Carnitine [endoplasmic Reticulum]
   Rhea 35067, 35068

15. Utilized transport
   arachidonate [cytosol] + L-Carnitine [endoplasmic Reticulum] ⇌ arachidonate [endoplasmic Reticulum] + L-Carnitine [cytosol]
   Evidence: PMID 17466261

16. Utilized transport
   L-Carnitine [endoplasmic Reticulum] + Octadecenoate (n-C18:1) [cytosol] ⇌ L-Carnitine [cytosol] + octadecenoate (n-C18:1) [endoplasmic Reticulum]
   Evidence: PMID 17466261

17. Facilitated diffusion
   L-Carnitine [cytosol] + L-Palmitoylcarnitine [endoplasmic Reticulum] ⇌ L-Carnitine [endoplasmic Reticulum] + Palmitoyl-CoA (n-C16:0CoA) [cytosol]
   Rhea 49916, 49917

18. 25 trihydroxy cholesterol transport
   7alpha,25-dihydroxycholesterol [endoplasmic Reticulum] ⇌ 7-alpha,25-Dihydroxycholesterol [cytosol]

19. pregnenolone intracellular transport
   pregnenolone [cytosol] ⇌ pregnenolone [endoplasmic Reticulum]

20. Major Facilitator(MFS) TCDB:2.A.1.4.5
   D-Glucose 6-phosphate [cytosol] + phosphate [endoplasmic Reticulum] → D-Glucose 6-phosphate [endoplasmic Reticulum] + phosphate [cytosol]
   Evidence: PMID 12811562
   Rhea 71535, 71536

21. glucose 6-phosphate endoplasmic reticular transport via diffusion
   D-Glucose 6-phosphate [cytosol] ⇌ D-Glucose 6-phosphate [endoplasmic Reticulum]
   Evidence: PMID 11140953, 11879177, 9428641